Lipopolysaccharide biosynthesis in Fusobacterium hwasookii ChDC F300
Subsystem of 1307444.5 (emmamglass/PATHGENN), a genome-scale metabolic model of Fusobacterium hwasookii ChDC F300. It holds 17 reactions and 23 genes.
The model file names no subsystems; reactions are grouped by the subsystem or pathway that their identifiers have in BiGG, VMH, KEGG or MetaCyc, so a group may be only a fragment of its pathway.
Gene identifiers with a prefix, such as hmc:HYPMC_2860, appear to be sequence matches in KEGG and can belong to other species.

1. Udp-2,3-Bis(3-Hydroxytetradecanoyl)Glucosamine:2,3-Bis-(3-Hydroxytetradecanoyl)-Alpha-D-Glucosaminyl-1-Phosphate 2,3-Bis(3-Hydroxytetradecanoyl)-Glucosaminyltransferase (rxn03159_c), EC 2.4.1.182
   Lipid X + UDP-2,3-bis(3-hydroxytetradecanoyl)glucosamine <-> Lipid A disaccharide + UDP  (cytosol)
   Genes: hmc:HYPMC_2860 or bacc:BRDCF_p905 or fhw:RN87_05985

2. Lipid-A 4'-Kinase (rxn27286_c), EC 2.7.1.130
   ATP + Lipid A disaccharide <-> ADP + H+ + Lipid IV(A)  (cytosol)
   Genes: paeu:BN889_03330 or fhw:RN87_08870

3. Cmp-3-Deoxy-D-Manno-Oct-2-Ulosonate:Lipid Iva 3-Deoxy-D-Manno-Oct-2-Ulosonate Transferase (rxn03182_c), EC 2.4.99.12
   Lipid IV(A) + CMP-KDO <-> KDO-lipid IV(A) + CMP + H+  (cytosol)
   Genes: hhl:Halha_2401 or aace:A0U92_05830 or hor:Hore_18890 or aar:Acear_2170

4. Cmp-3-Deoxy-D-Manno-Oct-2-Ulosonate:(Kdo)-Lipid Iva 3-Deoxy-D-Manno-Oct-2-Ulosonate Transferase (rxn03439_c), EC 2.4.99.13
   CMP-KDO + KDO-lipid IV(A) <-> kdo2-lipid iva + CMP + H+  (cytosol)
   Genes: hhl:Halha_2401 or aace:A0U92_05830 or hor:Hore_18890 or aar:Acear_2170

5. LAUROYLACYLTRAN-RXN (rxn20026_c), EC 2.3.1.-, 2.3.1.241
   kdo2-lipid iva + Dodecanoyl-ACP <-> Lauroyl-KDO2-lipid IV(A) + ACP  (cytosol)
   Genes: fhw:RN87_08025 or fhw:RN87_07935

6. Endotoxin Synthesis (myristoyl transferase) (rxn06848_c), EC 2.3.1.-
   kdo2-lipid a + ACP <-> Lauroyl-KDO2-lipid IV(A) + Myristoyl-ACP  (cytosol)
   Genes: btrh:F543_17070

7. (3R)-3-Hydroxymyristoyl-[Acyl-Carrier Protein]:Udp-3-O-[(3R)-3-Hydroxymyristoyl]-Alpha-D-Glucosamine N-Acetyltransferase (rxn06723_c), EC 2.3.1.191
   UDP-2,3-bis(3-hydroxytetradecanoyl)glucosamine + ACP <-> UDP-3-O-(beta-hydroxymyristoyl)-D-glucosamine + HMA  (cytosol)
   Genes: fhw:RN87_03700

8. LpxC deacetylase (rxn31098_c), EC 3.5.1.108
   UDP-3-O-(beta-hydroxymyristoyl)-N-acetylglucosamine + H2O <-> Acetate + UDP-3-O-(beta-hydroxymyristoyl)-D-glucosamine  (cytosol)
   Genes: fhw:RN87_05965

9. (R)-3-Hydroxytetradecanoly-[Acyl-Carrier-Protein]:Udp-N-Acetyl-Glucosamine 3-O-(3-Hydroxytetradecanoyl)Transferase (rxn06729_c), EC 2.3.1.129
   UDP-N-acetylglucosamine + H+ + HMA <-> UDP-3-O-(beta-hydroxymyristoyl)-N-acetylglucosamine + ACP  (cytosol)
   Genes: fhw:RN87_05975

10. D-glycero-D-manno-hepose 1-phosphate adenyltransferase (rxn13940_c), EC 2.7.7.70
   D-Glycero-D-manno-heptose1-phosphate + ATP -> ADP-D-glycero-D-manno-heptose + PPi  (cytosol)
   Genes: fnc:HMPREF0946_02070 or fhw:RN87_06740 or fhw:RN87_03155

11. ADP-D-glycero-D-manno-heptose 6-epimerase (rxn03511_c), EC 5.1.3.20
   ADP-D-glycero-D-manno-heptose <-> ADP-L-glycero-D-manno-heptose  (cytosol)
   Genes: fhw:RN87_01020

12. 2-Dehydro-3-deoxy-D-octonate-8-phosphate (rxn32365_c), EC 2.5.1.55, 4.1.2.16
   D-Arabinose5-phosphate + H2O + Phosphoenolpyruvate -> 3-Deoxy-D-manno-octulosonate8-phosphate + Phosphate  (cytosol)
   Genes: fpd:CTM68_02330

13. 3-Deoxy-Manno-Octulosonate-8-Phosphatase (rxn32076_c), EC 3.1.3.45
   H2O + 3-Deoxy-D-manno-octulosonate8-phosphate -> Phosphate + KDO  (cytosol)
   Genes: fhw:RN87_11105

14. CTP:3-deoxy-D-manno-octulosonate cytidylyltransferase (rxn02405_c), EC 2.7.7.38
   KDO + CTP -> CMP-KDO + PPi + H+  (cytosol)
   Genes: fhw:RN87_07295

15. sedoheptulose 7-phosphate isomerase (rxn13947_c), EC 5.3.1.28
   Sedoheptulose7-phosphate <-> D-Glycero-D-manno-heptose7-phosphate  (cytosol)
   Genes: fhw:RN87_05535

16. D-glycero-D-manno-heptose 7-phosphate kinase (rxn13941_c), EC 2.7.1.167
   D-Glycero-D-manno-heptose7-phosphate + ATP <-> D-Glycero-D-manno-heptose1-7-bisphosphate + ADP + H+  (cytosol)
   Genes: fnc:HMPREF0946_02070 or fhw:RN87_03155

17. D-glycero-alpha-D-manno-heptose 7-phosphate aldose-ketose-isomerase (rxn16611_c), EC 5.3.1.28
   Sedoheptulose7-phosphate <-> (5R)-5-[(1R)-1-hydroxy-2-(phosphonatooxy)ethyl]-alpha-D-lyxopyranose  (cytosol)
   Genes: fhw:RN87_05535

Genes: fhw:RN87_03700, hmc:HYPMC_2860, bacc:BRDCF_p905, fhw:RN87_05985, fhw:RN87_08025, fhw:RN87_07935, hhl:Halha_2401, aace:A0U92_05830, hor:Hore_18890, aar:Acear_2170, fhw:RN87_05965, fnc:HMPREF0946_02070, fhw:RN87_06740, fhw:RN87_03155, fpd:CTM68_02330, fhw:RN87_05975, paeu:BN889_03330, fhw:RN87_08870, fhw:RN87_07295, fhw:RN87_01020, fhw:RN87_05535, btrh:F543_17070, fhw:RN87_11105